Cardiolipin Biosynthesis CL(18:0/20:2(11Z,14Z)/18:4(6Z,9Z,12Z,15Z)/18:1(9Z)) (SMP0213069)

Organism: Homo sapiens
Category: Metabolite Pathway / Metabolic

Summary
Cardiolipin (CL) is an important component of the inner mitochondrial membrane where it constitutes about 20% of the total lipid composition. It is essential for the optimal function of numerous enzymes that are involved in mitochondrial energy metabolism (Wikipedia). Cardiolipin biosynthesis occurs mainly in the mitochondria, but there also exists an alternative synthesis route for CDP-diacylglycerol that takes place in the endoplasmic reticulum. This second route may supplement this pathway. All membrane-localized enzymes are coloured dark green in the image. First, dihydroxyacetone phosphate (or glycerone phosphate) from glycolysis is used by the cytosolic enzyme glycerol-3-phosphate dehydrogenase [NAD(+)] to synthesize sn-glycerol 3-phosphate. Second, the mitochondrial outer membrane enzyme glycerol-3-phosphate acyltransferase esterifies an acyl-group to the sn-1 position of sn-glycerol 3-phosphate to form 1-acyl-sn-glycerol 3-phosphate (lysophosphatidic acid or LPA). Third, the enzyme 1-acyl-sn-glycerol-3-phosphate acyltransferase converts LPA into phosphatidic acid (PA or 1,2-diacyl-sn-glycerol 3-phosphate) by esterifying an acyl-group to the sn-2 position of the glycerol backbone. PA is then transferred to the inner mitochondrial membrane to continue cardiolipin synthesis. Fourth, magnesium-dependent phosphatidate cytidylyltransferase catalyzes the conversion of PA into CDP-diacylglycerol. Fifth, CDP-diacylglycerol--glycerol-3-phosphate 3-phosphatidyltransferase synthesizes phosphatidylglycerophosphate (PGP). Sixth, phosphatidylglycerophosphatase and protein-tyrosine phosphatase dephosphorylates PGP to form phosphatidylglycerol (PG). Last, cardiolipin synthase catalyzes the synthesis of cardiolipin by transferring a phosphatidyl group from a second CDP-diacylglycerol to PG. It requires a divalent metal cation cofactor.

Reactions among these elements
1. Dihydroxyacetone phosphate + NADH => Glycerol 3-phosphate + NAD; catalyst: Glycerol-3-phosphate dehydrogenase [NAD(+)], cytoplasmic (GPD1)
2. LysoPA(18:0/0:0) + Eicosadienoyl-CoA => Coenzyme A + PA(18:0/20:2(11Z,14Z)); catalyst: 1-Acyl-sn-glycerol-3-phosphate acyltransferase epsilon

Proteins
Glycerol-3-phosphate dehydrogenase [NAD(+)], cytoplasmic (GPD1, P21695); 1-Acyl-sn-glycerol-3-phosphate acyltransferase epsilon (AGPAT5, Q9NUQ2); Phosphatidate cytidylyltransferase 2 (CDS2, O95674); CDP-diacylglycerol--glycerol-3-phosphate 3-phosphatidyltransferase, mitochondrial (PGS1, Q32NB8); Phosphatidylglycerophosphatase and protein-tyrosine phosphatase 1 (PTPMT1, Q8WUK0); Cardiolipin synthase (CRLS1, Q9UJA2); Glycerol-3-phosphate acyltransferase

Genes in the diagram
GPAM

Metabolites
Coenzyme A; Cytidine monophosphate; Cytidine triphosphate; Dihydroxyacetone phosphate; Eicosadienoyl-CoA; Glycerol 3-phosphate; Heptadecanoyl-CoA; Hydrogen Ion; LysoPA(18:0/0:0); NAD; NADH; PA(18:0/20:2(11Z,14Z)); PG(16:0/16:0); Phosphate; Pyrophosphate; Water

References
PMID 16678169, PMID 21173190, PMID 22409430, PMID 18238778, PMID 24549054, PMID 7772607, PMID 14702039, PMID 17974005